Citric acid cycle in Salmonella enterica subsp enterica serovar Thompson str 2010K 1863
Subsystem of AGORA2 Salmonella enterica subsp enterica serovar Thompson str 2010K 1863, a genome-scale metabolic model of Salmonella enterica subsp enterica serovar Thompson str 2010K 1863, version 2.01. It holds 22 reactions and 33 genes.

1. aconitase (half-reaction A, Citrate hydro-lyase) (ACONTa), EC 4.2.1.3
   Citrate <=> cis-Aconitate + H2O  (cytosol)
   Genes: C764_RS0108740 or (C764_RS0107630 and C764_RS0107630)
   MetaNetX MNXR443

2. aconitase (half-reaction B, Isocitrate hydro-lyase) (ACONTb), EC 4.2.1.3
   cis-Aconitate + H2O <=> Isocitrate  (cytosol)
   Genes: C764_RS0108740 or (C764_RS0107630 and C764_RS0107630)
   MetaNetX MNXR30609

3. isocitrate dehydrogenase NAD irreversible (ICDHxi)
   Isocitrate + NAD+ => 2-Oxoglutarate + CO2 + NADH  (cytosol)

4. 2-oxoglutarate dehydrogenase (r0163c), EC 1.2.4.2
   2-Oxoglutarate + H+ + Thiamine diphosphate => 3-Carboxy-1-hydroxypropyl-ThPP + CO2  (cytosol)
   Genes: 1235460.3.1335_12.peg or 1235460.3.1336_11.peg or 1235460.3.1749_13.peg
   MetaNetX MNXR70375

5. 3-Carboxy-1-hydroxypropyl-ThPP:lipoamide (3CARLPDH), EC 1.2.4.2
   3-Carboxy-1-hydroxypropyl-ThPP + lipoamide <=> S-Succinyldihydrolipoamide + Thiamine diphosphate  (cytosol)
   Genes: 1235460.3.1335_12.peg or 1235460.3.1336_11.peg or 1235460.3.1749_13.peg
   MetaNetX MNXR79613

6. Isocitrate Dehydrogenase (NADP) (ICDHy), EC 1.1.1.42
   Isocitrate + NADP+ => 2-Oxoglutarate + CO2 + NADPH  (cytosol)
   Genes: 1235460.3.732_7.peg

7. Isocitrate lyase (ICL), EC 4.1.3.1
   Isocitrate => glyoxylate + Succinate  (cytosol)
   Genes: 1235460.3.4324_41.peg
   MetaNetX MNXR31733

8. succinate dehydrogenase (SUCD1i)
   FAD + Succinate => FADH2 + Fumarate  (cytosol)

9. fumarate reductase (FRD2), EC 1.3.99.1
   Fumarate + Menaquinol 8 => Menaquinone 8 + Succinate  (cytosol)
   Genes: 1235460.3.2483_24.peg or 1235460.3.2484_26.peg
   MetaNetX MNXR26704

10. succinate dehydrogenase (irreversible) (menaquinone8) (SUCDimq)
   Menaquinone 8 + Succinate => Fumarate + Menaquinol 8  (cytosol)
   Genes: 1235460.3.1339_33.peg or 1235460.3.1340_29.peg

11. fumarate reductase (FRD3), EC 1.3.99.1
   2-Demethylmenaquinol 8 + Fumarate => 2-Demethylmenaquinone 8 + Succinate  (cytosol)
   Genes: 1235460.3.2483_24.peg or 1235460.3.2484_26.peg
   MetaNetX MNXR69006

12. succinate dehydrogenase (irreversible) (SUCDi), EC 1.3.5.2
   Ubiquinone-8 + Succinate => Fumarate + Ubiquinol-8  (cytosol)
   Genes: 1235460.3.1339_33.peg or 1235460.3.1340_29.peg
   MetaNetX MNXR69008

13. fumarate reductase (FRD7), EC 1.3.99.1
   Fumarate + Ubiquinol-8 => Ubiquinone-8 + Succinate  (cytosol)

14. succinyl-CoA synthetase (ADP-forming) (SUCOAS), EC 6.2.1.5
   ATP + CoA + Succinate <=> ADP + phosphate + Succinyl-CoA  (cytosol)
   Genes: 1235460.3.1333_20.peg or 1235460.3.1334_21.peg
   MetaNetX MNXR4958

15. succinyl-CoA:enzyme N6-(dihydrolipoyl)lysine S-succinyltransferase, irreversible (r0556ci)
   dihydrolipoamide + Succinyl-CoA => S-Succinyldihydrolipoamide + CoA  (cytosol)
   Genes: 1235460.3.1335_12.peg or 1235460.3.1336_11.peg or 1235460.3.1749_13.peg

16. Fumarase (FUM), EC 4.2.1.2
   Fumarate + H2O <=> L-malate  (cytosol)
   Genes: 1235460.3.2497_36.peg or 1235460.3.3340_35.peg or 1235460.3.3401_36.peg or 1235460.3.3402_34.peg
   Rhea 12463; KEGG R01082; MetaNetX MNXR99705

17. Malate Dehydrogenase (MDH), EC 1.1.1.299, 1.1.1.37
   L-malate + NAD+ <=> H+ + NADH + Oxaloacetate  (cytosol)
   Genes: 1235460.3.541_38.peg
   Rhea 21435; KEGG R00342; MetaNetX MNXR101439

18. Oxaloacetate synthase, reversible (OAASr), EC 2.3.3.1, 2.3.3.3, 4.1.3.7
   Citrate + CoA + H+ <=> Acetyl-CoA + H2O + Oxaloacetate  (cytosol)
   Genes: 1235460.3.1341.peg
   MetaNetX MNXR1298

19. phosphoenolpyruvate carboxykinase (PPCK), EC 4.1.1.49
   ATP + Oxaloacetate => ADP + CO2 + Phosphoenolpyruvate  (cytosol)
   Genes: C764_RS0100790

20. malic enzyme (NAD) (ME1), EC 1.1.1.38
   L-malate + NAD+ => CO2 + NADH + Pyruvate  (cytosol)
   Genes: C764_RS0110995
   MetaNetX MNXR3470

21. Citrate Lyase (CITL), EC 4.1.3.6
   Citrate => Acetate + Oxaloacetate  (cytosol)
   Genes: (C764_RS0120460 or C764_RS0107125) or (C764_RS0120455 or C764_RS0107130) or (C764_RS0107120 or C764_RS0120465)
   Rhea 10763; KEGG R00362; MetaNetX MNXR96731

22. succinate dehyrdogenase (SUCD4), EC 1.3.99.1
   FADH2 + Ubiquinone-8 <=> FAD + Ubiquinol-8  (cytosol)
   Genes: ((C764_RS0106625 or C764_RS0112320) and (C764_RS0112325 or C764_RS0106620)) or C764_RS0106635 or C764_RS0106630
   MetaNetX MNXR84240